One subsystem of Path2Models BMID000000140275, a genome-scale metabolic model of Thiobacillus denitrificans (strain ATCC 25259): 17 reactions and 19 genes.
The model assigns no subsystems; reactions are grouped by the KEGG pathway of their KEGG reaction, so a group may be only a fragment of its pathway. Arrows are two-way because the pipeline did not curate directions.

reaction | equation | compartment | EC | gene rule | PMID
D-glucose-6-phosphate:NADP+ 1-oxidoreductase | H(+) + 6-O-phosphono-D-glucono-1,5-lactone + NADPH ⇌ NADP(+) + beta-D-glucose 6-phosphate(2-) | intracellular | 1.1.1.49 | Tbd_2122 or MetaCyc_GHWG_2169_MONOMER | -
6-phospho-D-gluconate:NADP+ 2-oxidoreductase (decarboxylating) | CO(2) + D-ribulose 5-phosphate(2-) + NADPH ⇌ 6-phosphonatooxy-D-gluconate + NADP(+) | intracellular | 1.1.1.-, 1.1.1.44 | Tbd_2123 or MetaCyc_GHWG_2170_MONOMER | -
Isocitrate:NADP+ oxidoreductase (decarboxylating) | CO(2) + 2-oxoglutarate + NADPH ⇌ NADP(+) + isocitrate(3-) | intracellular | 1.1.1.42 | Tbd_0854 | -
S-adenosylmethioninamine:spermidine 3-aminopropyltransferase | H(+) + 5'-S-methyl-5'-thioadenosine + spermine(4+) ⇌ spermidine(3+) + S-adenosylmethioninaminium | intracellular | 2.5.1.16, 2.5.1.22 | Tbd_2111 | -
S-adenosylmethioninamine:putrescine 3-aminopropyltransferase | H(+) + spermidine(3+) + 5'-S-methyl-5'-thioadenosine ⇌ putrescine + S-adenosylmethioninaminium | intracellular | 2.5.1.16 | Tbd_2111 or MetaCyc_GHWG_2158_MONOMER | -
S-adenosylmethioninamine:cadaverine 3-aminopropyltransferase | H(+) + 5'-S-methyl-5'-thioadenosine + aminopropylcadaverine ⇌ S-adenosylmethioninaminium + cadaverine | intracellular | 2.5.1.16 | Tbd_2111 | -
L-ornithine carboxy-lyase (putrescine-forming) | H(+) + L-ornithinium(1+) ⇌ putrescine + CO(2) | intracellular | 4.1.1.17 | MetaCyc_GHWG_2153_MONOMER | -
(5-Glutamyl)-peptide:amino-acid 5-glutamyltransferase | H2O + R-S-Glutathione ⇌ H(+) + R-S-Cysteinylglycine + L-glutamate | intracellular | 2.3.2.2 | Tbd_1410 | -
R04951 | H2O + R-S-Cysteinylglycine ⇌ S-alkyl-L-cysteine + glycine | intracellular | 3.4.11.1, 3.4.11.2, 3.4.11.23, 3.4.13.- | Tbd_0899 or Tbd_0580 or Tbd_0656 | -
gamma-L-glutamyl-L-cysteine:glycine ligase (ADP-forming) | H(+) + glutathione + ADP + phosphate ⇌ glycine + ATP + L-gamma-glutamyl-L-cysteinate(1-) | intracellular | 6.3.2.3 | Tbd_2409 or MetaCyc_GHWG_2459_MONOMER | -
L-glutamate:L-cysteine gamma-ligase (ADP-forming) | H(+) + L-gamma-glutamyl-L-cysteinate(1-) + ADP + phosphate ⇌ ATP + L-cysteine zwitterion + L-glutamate | intracellular | 6.3.2.2 | Tbd_2408 or MetaCyc_GHWG_2458_MONOMER | -
L-cysteinylglycine dipeptidase | H2O + L-cysteinylglycine ⇌ glycine + L-cysteine zwitterion | intracellular | 3.4.11.1, 3.4.11.2, 3.4.11.23, 3.4.13.-, 3.4.13.18, 3.4.13.3 | Tbd_0899 or Tbd_0580 or Tbd_0656 or MetaCyc_GHWG_921_MONOMER | -
glutathione gamma-glutamylaminopeptidase | H2O + glutathione ⇌ L-cysteinylglycine + L-glutamate | intracellular | 2.3.2.2, 3.4.11.4, 3.4.19.13 | Tbd_1410 | -
glutathione:L-amino-acid 5-glutamyltransferase | H(+) + an L-amino acid + glutathione ⇌ 5-L-glutamyl amino acid + L-cysteinylglycine | intracellular | 2.3.2.2 | Tbd_1410 or MetaCyc_GHWG_1439_MONOMER | -
(5-L-Glutamyl)-L-amino-acid 5-glutamyltransferase (cyclizing) | H(+) + an L-amino acid + 5-oxo-L-prolinate ⇌ 5-L-glutamyl amino acid | intracellular | 2.3.2.4 | - | -
5-oxo-L-proline amidohydrolase (ATP-hydrolysing) | 2 H2O + ATP + 5-oxo-L-prolinate ⇌ H(+) + ADP + L-glutamate + phosphate | intracellular | 3.5.2.9 | - | -
RX:glutathione R-transferase | hexyl group + R-S-Glutathione ⇌ glutathione + RX | intracellular | 2.5.1.18 | Tbd_0846 | -

Subsystem: Glutathione metabolism